Primary bile acid biosynthesis in Gardnerella vaginalis
Subsystem of 2702.105 (emmamglass/bacterialvaginosis_interactions), a genome-scale metabolic model of Gardnerella vaginalis. It holds 4 reactions and 1 gene.
The model file names no subsystems; reactions are grouped by the subsystem or pathway that their identifiers have in BiGG, VMH, KEGG or MetaCyc, so a group may be only a fragment of its pathway.
Identifiers like metg:HT051_02635 are KEGG genes, often of other species, which seem to stand in for this genome's matching genes.

- Glycochenodeoxycholate + H2O <=> Chenodiol + Glycine in the cytosol. Glycochenodeoxycholate amidohydrolase (EC 3.5.1.24), encoded by metg:HT051_02635.
- Glycocholate + H2O <=> Cholate + Glycine in the cytosol. Glycocholate amidohydrolase (EC 3.5.1.24), encoded by metg:HT051_02635.
- Taurocholate + H2O <=> Taurine + Cholate in the cytosol. Taurocholate amidohydrolase (EC 3.5.1.24), encoded by metg:HT051_02635.
- Taurochenodeoxycholate + H2O <=> Taurine + Chenodiol in the cytosol. chenodeoxycholoyltaurine amidohydrolase (EC 3.5.1.24, 3.5.1.74), encoded by metg:HT051_02635.